Purine and Pyrimidine Biosynthesis in Peptostreptococcus stomatis DSM 17678
Subsystem of EMBL GEMs Peptostreptococcus stomatis DSM 17678, a genome-scale metabolic model of Peptostreptococcus stomatis DSM 17678. It holds 19 reactions and 17 genes.
The model file names no subsystems; reactions are grouped by the subsystem or pathway that their identifiers have in BiGG, VMH, KEGG or MetaCyc, so a group may be only a fragment of its pathway.

reaction | equation | compartment | EC | gene rule | PMID
ADSS: Adenylosuccinate synthase | L-Aspartate + GTP + IMP => N6-(1,2-Dicarboxyethyl)-AMP + GDP + 2 H+ + Phosphate | cytosol | 6.3.4.4 | HMPREF0634_RS08470 | -
ADSL1r: Adenylsuccinate lyase | N6-(1,2-Dicarboxyethyl)-AMP <=> AMP + Fumarate | cytosol | 4.3.2.2 | purB | -
ADSL2r: Adenylosuccinate lyase | (S)-2-[5-Amino-1-(5-phospho-D-ribosyl)imidazole-4-carboxamido]succinate <=> 5-Amino-1-(5-Phospho-D-ribosyl)imidazole-4-carboxamide + Fumarate | cytosol | 4.3.2.2 | purB | -
AICART: Phosphoribosylaminoimidazolecarboxamide formyltransferase | 10-Formyltetrahydrofolate + 5-Amino-1-(5-Phospho-D-ribosyl)imidazole-4-carboxamide <=> 5-Formamido-1-(5-phospho-D-ribosyl)imidazole-4-carboxamide + 5,6,7,8-Tetrahydrofolate | cytosol | 2.1.2.3 | purH | -
IMPC: IMP cyclohydrolase | H2O + IMP <=> 5-Formamido-1-(5-phospho-D-ribosyl)imidazole-4-carboxamide | cytosol | 3.5.4.10 | purH | -
GARFT: Phosphoribosylglycinamide formyltransferase | 10-Formyltetrahydrofolate + N1-(5-Phospho-D-ribosyl)glycinamide <=> N2-Formyl-N1-(5-phospho-D-ribosyl)glycinamide + H+ + 5,6,7,8-Tetrahydrofolate | cytosol | 2.1.2.2 | purN | -
PRFGS: Phosphoribosylformylglycinamidine synthase | ATP + N2-Formyl-N1-(5-phospho-D-ribosyl)glycinamide + L-Glutamine + H2O => ADP + 2-(Formamido)-N1-(5-phospho-D-ribosyl)acetamidine + L-Glutamate + H+ + Phosphate | cytosol | 6.3.5.3 | HMPREF0634_RS05275 | -
PRAIS: Phosphoribosylaminoimidazole synthase | ATP + 2-(Formamido)-N1-(5-phospho-D-ribosyl)acetamidine => ADP + 5-amino-1-(5-phospho-D-ribosyl)imidazole + 2 H+ + Phosphate | cytosol | 6.3.3.1 | purM | -
ASPCT: Aspartate carbamoyltransferase | L-Aspartate + Carbamoyl phosphate => N-Carbamoyl-L-aspartate + H+ + Phosphate | cytosol | 2.1.3.2 | - | -
DHORTS: Dihydroorotase | (S)-Dihydroorotate + H2O <=> N-Carbamoyl-L-aspartate + H+ | cytosol | 3.5.2.3 | HMPREF0634_RS05670 | -
DHORD5: Dihydroorotic acid (menaquinone-8) | (S)-Dihydroorotate + Menaquinone 8 => Menaquinol 8 + Orotate | cytosol | - | HMPREF0634_RS07740 and HMPREF0634_RS07745 | -
ORPT: Orotate phosphoribosyltransferase | Orotidine 5'-phosphate + Diphosphate <=> Orotate + 5-Phospho-alpha-D-ribose 1-diphosphate | cytosol | 2.4.2.10 | pyrE | -
GLUPRT: Glutamine phosphoribosyldiphosphate amidotransferase | L-Glutamine + H2O + 5-Phospho-alpha-D-ribose 1-diphosphate => L-Glutamate + Diphosphate + 5-Phospho-beta-D-ribosylamine | cytosol | 2.4.2.14 | purF | -
PRAGSr: Phosphoribosylglycinamide synthase | ATP + Glycine + 5-Phospho-beta-D-ribosylamine <=> ADP + N1-(5-Phospho-D-ribosyl)glycinamide + H+ + Phosphate | cytosol | 6.3.4.13 | purD | -
IMPD: IMP dehydrogenase | H2O + IMP + Nicotinamide adenine dinucleotide => H+ + Nicotinamide adenine dinucleotide - reduced + Xanthosine 5'-phosphate | cytosol | 1.1.1.205 | HMPREF0634_RS07000 | -
GMPS2: GMP synthase | ATP + L-Glutamine + H2O + Xanthosine 5'-phosphate => AMP + L-Glutamate + GMP + 2 H+ + Diphosphate | cytosol | 6.3.5.2 | guaA | -
GK2: Guanylate kinase  GMPdATP | DATP + GMP <=> DADP + GDP | cytosol | 2.7.4.8 | gmk | -
OMPDC: Orotidine-5'-phosphate decarboxylase | H+ + Orotidine 5'-phosphate => CO2 + UMP | cytosol | 4.1.1.23 | pyrF | -
PRASCSi: Phosphoribosylaminoimidazolesuccinocarboxamide synthase | 5-amino-1-(5-phospho-D-ribosyl)imidazole-4-carboxylate + L-Aspartate + ATP => (S)-2-[5-Amino-1-(5-phospho-D-ribosyl)imidazole-4-carboxamido]succinate + ADP + H+ + Phosphate | cytosol | 6.3.2.6 | HMPREF0634_RS03080 | -